Streptomycin biosynthesis - Paracoccus sp. AK26
KEGG pathway paak00521
Organism: Paracoccus sp. AK26 (Prokaryotes > Bacteria > Alphaproteobacteria > Paracoccus)
Genes are placed on KEGG's reference pathway by orthology. The organism may not use every step.
Class: Metabolism > Biosynthesis of other secondary metabolites

[dTDP-L-Rha biosynthesis, Glc-1P => dTDP-L-Rha (module M00793, complete in this genome)]
Step 1: D-Glucose 1-phosphate => dTDP-glucose. dTTP + D-Glucose 1-phosphate <=> Diphosphate + dTDP-glucose (R02328, EC 2.7.7.24). Catalysed by glucose-1-phosphate thymidylyltransferase: rfbA (FIU66_01585).
Step 2: dTDP-glucose => dTDP-4-oxo-6-deoxy-D-glucose. dTDP-glucose <=> dTDP-4-oxo-6-deoxy-D-glucose + H2O (R06513, EC 4.2.1.46). Catalysed by dTDP-glucose 4,6-dehydratase: rfbB (FIU66_01575).
Step 3: dTDP-4-oxo-6-deoxy-D-glucose <=> dTDP-4-dehydro-beta-L-rhamnose (R06514, EC 5.1.3.13). Catalysed by dTDP-4-dehydrorhamnose 3,5-epimerase: rfbC (FIU66_01570).
Step 4: dTDP-4-dehydro-beta-L-rhamnose => dTDP-L-rhamnose. dTDP-L-rhamnose + NADP+ <=> dTDP-4-dehydro-beta-L-rhamnose + NADPH + H+ (R02777, EC 1.1.1.133). Catalysed by dTDP-4-dehydrorhamnose reductase: rfbD (FIU66_01580).

[Further reactions]
- 1D-myo-Inositol 3-phosphate => myo-Inositol. 1D-myo-Inositol 3-phosphate + H2O <=> myo-Inositol + Orthophosphate (R01187, EC 3.1.3.25). Catalysed by myo-inositol-1(or 4)-monophosphatase: FIU66_00070, FIU66_02180.
- myo-Inositol => 2,4,6/3,5-Pentahydroxycyclohexanone. myo-Inositol + NAD+ <=> 2,4,6/3,5-Pentahydroxycyclohexanone + NADH + H+ (R01183, EC 1.1.1.18). Catalysed by myo-inositol 2-dehydrogenase / D-chiro-inositol 1-dehydrogenase: FIU66_01030.
- D-Glucose => D-Glucose 6-phosphate. ATP + D-Glucose <=> ADP + D-Glucose 6-phosphate (R00299, EC 2.7.1.2). Catalysed by glucokinase: FIU66_00125.

[Modules complete in this genome]
- dTDP-L-Rha biosynthesis, Glc-1P => dTDP-L-Rha (M00793)
